Cofactor and Prosthetic Group Biosynthesis in an organism or community that the file does not name
Subsystem of E. coli iJR904 (bioasp/meneco-pp), a genome-scale metabolic model of an organism or community that the file does not name. It holds 100 reactions.
The model file names no subsystems; reactions are grouped by the subsystem or pathway that their identifiers have in BiGG, VMH, KEGG or MetaCyc, so a group may be only a fragment of its pathway.

- 2-Methyl-4-amino-5-hydroxymethylpyrimidine diphosphate + H2O => H+ + 4-Amino-2-methyl-5-phosphomethylpyrimidine + Phosphate in the cytosol. 2-Methyl-4-amino-5-hydroxymethylpyrimidine diphosphatase, no gene assigned.
- Adenosyl cobinamide phosphate + GTP C10H12N5O14P3 + H+ => Adenosine-GDP-cobinamide + Diphosphate in the cytosol. Adenosyl cobinamide phosphate guanyltransferase (EC 2.7.7.62), no gene assigned.
- Adenosine-GDP-cobinamide + N1-(alpha-D-ribosyl)-5,6-dimethylbenzimidazole => H+ + GMP C10H12N5O8P + Adenosylcobalamin in the cytosol. Adenosylcobalamin 5'-phosphate synthase (EC 2.7.8.26), no gene assigned.
- Apoprotein + CoA => H+ + ACP + Adenosine 3',5'-bisphosphate in the cytosol. Acyl-carrier protein synthase (EC 2.7.8.7), no gene assigned.
- Chorismate + gln-L => glu-L + 4-amino-4-deoxychorismate in the cytosol. 4-amino-4-deoxychorismate synthase (EC 2.6.1.85), no gene assigned.
- 4-amino-4-deoxychorismate => Pyruvate + H+ + 4-Aminobenzoate in the cytosol. 4-aminobenzoate synthase (EC 4.1.3.38), no gene assigned.
- 4-Aminobenzoate + 6-hydroxymethyl-dihydropterin pyrophosphate => Diphosphate + Dihydropteroate in the cytosol. Dihydropteroate synthase (EC 2.5.1.15), no gene assigned.
- Glyceraldehyde 3-phosphate + H+ + Pyruvate => CO2 + 1-deoxy-D-xylulose 5-phosphate in the cytosol. 1-deoxy-D-xylulose 5-phosphate synthase (EC 2.2.1.7), no gene assigned.
- 1-deoxy-D-xylulose 5-phosphate + NAD+ + O-Phospho-4-hydroxy-L-threonine => CO2 + H+ + 2 H2O + Phosphate + Pyridoxine 5'-phosphate + NADH in the cytosol. Pyridoxine 5'-phosphate synthase, no gene assigned.
- O2 + Pyridoxine 5'-phosphate => Hydrogen peroxide + Pyridoxal 5'-phosphate in the cytosol. Pyridoxine 5'-phosphate oxidase (EC 1.4.3.5), no gene assigned.
- ala-L + Pyridoxal 5'-phosphate => Pyruvate + Pyridoxamine 5'-phosphate in the cytosol. Alanine transaminase, no gene assigned.
- H2O + Pyridoxamine 5'-phosphate => Pyridoxamine + Phosphate in the cytosol. Hypothetical enyme (EC 3.1.3.74), no gene assigned.
- H2O + O2 + Pyridoxamine 5'-phosphate => Hydrogen peroxide + Pyridoxal 5'-phosphate + Ammonium in the cytosol. Pyridoxamine 5'-phosphate oxidase (EC 1.4.3.5), no gene assigned.
- H2O + Pyridoxine 5'-phosphate => Pyridoxine + Phosphate in the cytosol. Pyridoxine 5-phosphate phosphatase (EC 3.1.3.74), no gene assigned.
- ATP C10H12N5O13P3 + cys-L + 1-deoxy-D-xylulose 5-phosphate + tyr-L => H+ + 4-Hydroxy-benzyl alcohol + AMP C10H12N5O7P + 4-Methyl-5-(2-phosphoethyl)-thiazole + CO2 + ala-L + H2O + Diphosphate in the cytosol. Thiazole phosphate synthesis, no gene assigned.
- ala-L + H+ + Pimeloyl-CoA <=> CO2 + CoA + 8-Amino-7-oxononanoate in the cytosol. 8-amino-7-oxononanoate synthase (EC 2.3.1.47), no gene assigned.
- ATP C10H12N5O13P3 + cys-L + glu-L => ADP C10H12N5O10P2 + H+ + Gamma-L-Glutamyl-L-cysteine + Phosphate in the cytosol. Gamma-glutamylcysteine synthetase (EC 6.3.2.2), no gene assigned.
- ATP C10H12N5O13P3 + Gamma-L-Glutamyl-L-cysteine + Glycine => Reduced glutathione + ADP C10H12N5O10P2 + H+ + Phosphate in the cytosol. Glutathione synthetase (EC 6.3.2.3), no gene assigned.
- Formaldehyde + Reduced glutathione <=> Hydroxymethylglutathione in the cytosol. Formaldehyde glutathione ligase (spontaneous) (EC 4.4.1.22), no gene assigned.
- Hydroxymethylglutathione + NAD+ <=> H+ + S-Formylglutathione + NADH in the cytosol. Formaldehyde dehydrogenase (EC 1.1.1, 1.1.1.284), no gene assigned.
- Oxidized glutathione + H+ + NADPH <=> 2 Reduced glutathione + NADP+ in the cytosol. Glutathione oxidoreductase (EC 1.8.1.7), no gene assigned.
- ATP C10H12N5O13P3 + glu-L + TRNA (Glu) => Diphosphate + AMP C10H12N5O7P + L-Glutamyl-tRNA(Glu) in the cytosol. Glutamyl-tRNA synthetase (EC 6.1.1, 6.1.1.17, 6.1.1.24), no gene assigned.
- L-Glutamyl-tRNA(Glu) + H+ + NADPH => L-Glutamate 1-semialdehyde + NADP+ + TRNA (Glu) in the cytosol. Glutamyl-tRNA reductase (EC 1.2.1.70), no gene assigned.
- L-Glutamate 1-semialdehyde <=> 5-Amino-4-oxopentanoate in the cytosol. Glutamate-1-semialdehyde aminotransferase (EC 5.4.3.8), no gene assigned.
- glu-L + 2-Oxo-3-hydroxy-4-phosphobutanoate <=> 2-Oxoglutarate + O-Phospho-4-hydroxy-L-threonine in the cytosol. O-Phospho-4-hydroxy-L-threonine:2-oxoglutarate aminotransferase (EC 2.6.1.52), no gene assigned.
- 2-Oxoglutarate + H+ + Thiamine diphosphate => CO2 + Succinate semialdehyde-thiamin diphosphate anion in the cytosol. 2-oxoglutarate decarboxylase (EC 4.1.1.71), no gene assigned.
- Isochorismate + Succinate semialdehyde-thiamin diphosphate anion => Pyruvate + Thiamine diphosphate + 2-Succinyl-6-hydroxy-2,4-cyclohexadiene-1-carboxylate in the cytosol. 2-succinyl-6-hydroxy-2,4-cyclohexadiene 1-carboxylate synthase, no gene assigned.
- H2O + O-Phospho-4-hydroxy-L-threonine => 4-Hydroxy-L-threonine + Phosphate in the cytosol. 4-Hydroxy-L-threonine synthase (EC 4.2.3, 4.2.3.1), no gene assigned.
- 5-amino-1-(5-phospho-D-ribosyl)imidazole + H2O + NAD+ => 3 H+ + 4-Amino-2-methyl-5-phosphomethylpyrimidine + 2 Formate + NADH in the cytosol. 4-amino-2-methyl-5-phosphomethylpyrimidine synthetase, no gene assigned.
- 5-Amino-6-(5'-phosphoribosylamino)uracil + H+ + NADPH => NADP+ + 5-Amino-6-(5'-phosphoribitylamino)uracil in the cytosol. 5-amino-6-(5-phosphoribosylamino)uracil reductase (EC 1.1.1.193), no gene assigned.
- asp-L + H+ => CO2 + ala-B in the cytosol. Aspartate 1-decarboxylase (EC 4.1.1.11, 4.1.1.15), no gene assigned.
- ala-B + ATP C10H12N5O13P3 + (R)-Pantoate => H+ + Diphosphate + AMP C10H12N5O7P + (R)-Pantothenate in the cytosol. Pantothenate synthase (EC 6.3.2.1), no gene assigned.
- asp-L + Ubiquinone-8 => H+ + Iminoaspartate + Ubiquinol-8 in the cytosol. L-aspartate oxidase, no gene assigned.
- Dihydroxyacetone phosphate + Iminoaspartate => 2 H2O + Quinolinate + Phosphate in the cytosol. Quinolinate synthase (EC 2.5.1.72), no gene assigned.
- 2 H+ + 5-Phospho-alpha-D-ribose 1-diphosphate + Quinolinate => CO2 + Diphosphate + Nicotinate D-ribonucleotide in the cytosol. Nicotinate-nucleotide diphosphorylase (carboxylating) (EC 2.4.2.19), no gene assigned.
- asp-L + Menaquinone 8 => H+ + Menaquinol 8 + Iminoaspartate in the cytosol. L-aspartate oxidase, no gene assigned.
- asp-L + Fumarate => Succinate + H+ + Iminoaspartate in the cytosol. L-aspartate oxidase (EC 1.5.99), no gene assigned.
- D-biotin d-sulfoxide + H+ + NADPH => NADP+ + H2O + Biotin in the cytosol. Biotin sulfoxide reductase (EC 1.-.-.-), no gene assigned.
- ATP C10H12N5O13P3 + Cobinamide + H+ <=> Adenosyl cobinamide + Inorganic triphosphate in the cytosol. Cobinamide adenyltransferase (EC 2.5.1.17), no gene assigned.
- Chorismate => Pyruvate + 4-Hydroxybenzoate in the cytosol. Chorismate pyruvate lyase (EC 4.1.3.40), no gene assigned.
- 4-Hydroxybenzoate + All-trans-Octaprenyl diphosphate => 3-Octaprenyl-4-hydroxybenzoate + Diphosphate in the cytosol. Hydroxybenzoate octaprenyltransferase (EC 2.5.1.39), no gene assigned.
- 3-Octaprenyl-4-hydroxybenzoate + H+ => CO2 + 2-Octaprenylphenol in the cytosol. Octaprenyl-hydroxybenzoate decarboxylase (EC 4.1.1.98), no gene assigned.
- 2-Octaprenylphenol + 0.5 O2 => 2-Octaprenyl-6-hydroxyphenol in the cytosol. 2-Octaprenylphenol hydroxylase, no gene assigned.
- 2-Octaprenyl-6-hydroxyphenol + S-Adenosyl-L-methionine => H+ + 2-Octaprenyl-6-methoxyphenol + S-Adenosyl-L-homocysteine in the cytosol. 2-octaprenyl-6-hydroxyphenol methylase (EC 2.1.1.222), no gene assigned.
- 2-Octaprenyl-6-methoxyphenol + 2 ATP C10H12N5O13P3 + 3 H2O + NAD+ => 2 ADP C10H12N5O10P2 + 3 H+ + 2-Octaprenyl-6-methoxy-1,4-benzoquinol + 2 Phosphate + NADH in the cytosol. 2-octaprenyl-6-methoxyphenol hydroxylase (anaerobic), no gene assigned.
- ATP C10H12N5O13P3 + CO2 + 7,8-Diaminononanoate => ADP C10H12N5O10P2 + 3 H+ + Phosphate + Dethiobiotin in the cytosol. Dethiobiotin synthase (EC 6.3.3.3), no gene assigned.
- 2,3-dihydroxybenzoylserine + H2O => 2,3-Dihydroxybenzoate + ser-L in the cytosol. 2,3-dihydroxybenzoylserine hydrolase, no gene assigned.
- 2,3-Dihydro-2,3-dihydroxybenzoate + NAD+ <=> H+ + 2,3-Dihydroxybenzoate + NADH in the cytosol. 2,3-dihydro-2,3-dihydroxybenzoate dehydrogenase (EC 1.3.1.28), no gene assigned.
- ATP C10H12N5O13P3 + H+ + ser-L <=> L-seryl-AMP + Diphosphate in the cytosol. (L-seryl)adenylate synthase, no gene assigned.
- 3 (2,3-Dihydroxybenzoyl)adenylate + 3 L-seryl-AMP => 9 H+ + Enterochelin + 6 AMP C10H12N5O7P in the cytosol. Enterochelin synthase, no gene assigned.
- 7,8-Dihydrofolate + H+ + NADPH <=> NADP+ + 5,6,7,8-Tetrahydrofolate in the cytosol. Dihydrofolate reductase (EC 1.5.1.3), no gene assigned.
- 2-Amino-4-hydroxy-6-(erythro-1,2,3-trihydroxypropyl)dihydropteridine triphosphate <=> Dihydromonapterin-triphosphate in the cytosol. Dihydroneopterin triphosphate 2'-epimerase (EC 5.1.99.), no gene assigned.
- 2-Amino-4-hydroxy-6-(erythro-1,2,3-trihydroxypropyl)dihydropteridine triphosphate + H2O => Dihydroneopterin monophosphate + H+ + Diphosphate in the cytosol. Dihydroneopterin triphosphate pyrophosphatase (EC 3.6.1.67), no gene assigned.
- Dihydroneopterin monophosphate + H2O => Phosphate + Dihydroneopterin in the cytosol. Dihydroneopterin monophosphate dephosphorylase (EC 3.6.1, 3.6.1.-), no gene assigned.
- ATP C10H12N5O13P3 + Dephospho-CoA => ADP C10H12N5O10P2 + H+ + CoA in the cytosol. Dephospho-CoA kinase (EC 2.7.1.24), no gene assigned.
- FAD + H+ + NADH => FADH2 + NAD+ in the cytosol. FAD reductase (EC 1.5.1.36, 1.5.1.37, 1.5.1.45), no gene assigned.
- FAD + H+ + NADPH => NADP+ + FADH2 in the cytosol. FAD reductase (EC 1.5.1.30, 1.5.1.45), no gene assigned.
- FADH2 + 2 Iron (Fe3+) => 2 H+ + 2 Fe2+ + FAD in the cytosol. Fe(III) reduction, no gene assigned.
- Fe2+ + Sirohydrochlorin => 3 H+ + Siroheme C42H36FeN4O16 in the cytosol. Sirohydrochlorin ferrochelatase (EC 4.99.1.4), no gene assigned.
- FMN C17H19N4O9P + H+ + NADPH => NADP+ + Reduced FMN in the cytosol. FMN reductase (EC 1.5.1.-, 1.5.1.38, 1.5.1.39), no gene assigned.
- ATP C10H12N5O13P3 + GDP C10H12N5O11P2 => Guanosine 3',5'-bis(diphosphate) + H+ + AMP C10H12N5O7P in the cytosol. GDP diphosphokinase (EC 2.7.6.5), no gene assigned.
- ATP C10H12N5O13P3 + GTP C10H12N5O14P3 => H+ + AMP C10H12N5O7P + Guanosine 3'-diphosphate 5'-triphosphate in the cytosol. GTP diphosphokinase (EC 2.7.6.5), no gene assigned.
- 4-Methyl-5-(2-hydroxyethyl)-thiazole + ATP C10H12N5O13P3 => ADP C10H12N5O10P2 + H+ + 4-Methyl-5-(2-phosphoethyl)-thiazole in the cytosol. Hydroxyethylthiazole kinase (EC 2.7.1.50), no gene assigned.
- Chorismate <=> Isochorismate in the cytosol. Isochorismate synthase (EC 5.4.4.2), no gene assigned.
- H2O + Isochorismate => Pyruvate + 2,3-Dihydro-2,3-dihydroxybenzoate in the cytosol. Isochorismatase (EC 3.3.2.1), no gene assigned.
- 2-C-methyl-D-erythritol 2,4-cyclodiphosphate + NADH => H2O + 1-hydroxy-2-methyl-2-(E)-butenyl 4-diphosphate + NAD+ in the cytosol. 2C-methyl-D-erythritol 2,4 cyclodiphosphate dehydratase, no gene assigned.
- 1-hydroxy-2-methyl-2-(E)-butenyl 4-diphosphate + H+ + NADH => H2O + Isopentenyl diphosphate + NAD+ in the cytosol. 1-hydroxy-2-methyl-2-(E)-butenyl 4-diphosphate reductase (ipdp) (EC 1.17.1.2), no gene assigned.
- Dimethylallyl diphosphate + Isopentenyl diphosphate => Diphosphate + Geranyl diphosphate in the cytosol. Dimethylallyltranstransferase (EC 2.5.1.1), no gene assigned.
- Geranyl diphosphate + Isopentenyl diphosphate => Farnesyl diphosphate + Diphosphate in the cytosol. Geranyltranstransferase (EC 2.5.1.10), no gene assigned.
- Farnesyl diphosphate + H2O + Protoheme C34H30FeN4O4 => Diphosphate + Heme O C49H56FeN4O5 in the cytosol. Heme O synthase (EC 2.5.1.-), no gene assigned.
- Farnesyl diphosphate + 5 Isopentenyl diphosphate => All-trans-Octaprenyl diphosphate + 5 Diphosphate in the cytosol. Octaprenyl pyrophosphate synthase (EC 2.5.1.90), no gene assigned.
- 1,4-Dihydroxy-2-naphthoate + H+ + All-trans-Octaprenyl diphosphate => CO2 + 2-Demethylmenaquinol 8 + Diphosphate in the cytosol. 1,4-dihydroxy-2-naphthoate octaprenyltransferase (EC 2.5.1.74), no gene assigned.
- Farnesyl diphosphate + 8 Isopentenyl diphosphate => Undecaprenyl diphosphate + 8 Diphosphate in the cytosol. Undecaprenyl diphosphate synthase (EC 2.5.1, 2.5.1.31, 2.5.1.), no gene assigned.
- Isopentenyl diphosphate <=> Dimethylallyl diphosphate in the cytosol. Isopentenyl-diphosphate D-isomerase (EC 5.3.3.2), no gene assigned.
- 3-Methyl-2-oxobutanoate + H2O + 5,10-Methylenetetrahydrofolate => 5,6,7,8-Tetrahydrofolate + 2-Dehydropantoate in the cytosol. 3-methyl-2-oxobutanoate hydroxymethyltransferase (EC 2.1.2.11), no gene assigned.
- H2O + NAD+ => NMN C11H14N2O8P + 2 H+ + AMP C10H12N5O7P in the cytosol. NAD diphosphatase (EC 3.6.1.22, 3.6.1.9), no gene assigned.
- ATP C10H12N5O13P3 + H+ + NMN C11H14N2O8P => Diphosphate + NAD+ in the cytosol. Nicotinamide-nucleotide adenylyltransferase (EC 2.7.7.1, 2.7.7.18), no gene assigned.
- H2O + NMN C11H14N2O8P => Ammonium + Nicotinate D-ribonucleotide in the cytosol. Nicotinamide-nucleotide amidase (EC 3.5.1.42), no gene assigned.
- H2O + NMN C11H14N2O8P => H+ + Alpha-D-Ribose 5-phosphate + Nicotinamide in the cytosol. NMN nucleosidase (EC 3.2.2.14), no gene assigned.
- H2O + Nicotinamide => Nicotinate + Ammonium in the cytosol. Nicotinamidase (EC 3.5.1.19), no gene assigned.
- ATP C10H12N5O13P3 + H2O + Nicotinate + 5-Phospho-alpha-D-ribose 1-diphosphate => ADP C10H12N5O10P2 + Diphosphate + Phosphate + Nicotinate D-ribonucleotide in the cytosol. Nicotinic acid mononucleotide pyrophosphorylase (EC 6.3.4.21), no gene assigned.
- ATP C10H12N5O13P3 + NAD+ => ADP C10H12N5O10P2 + NADP+ + H+ in the cytosol. NAD kinase (EC 2.7.1.23), no gene assigned.
- H2O + NADP+ => Phosphate + NAD+ in the cytosol. NADP phosphatase (EC 3.1.3.-, 3.1.3.1, 3.1.3.2), no gene assigned.
- 2-Octaprenyl-3-methyl-6-methoxy- 1,4-benzoquinol + 0.5 O2 => 2-Octaprenyl-3-methyl-5-hydroxy-6-methoxy-1,4-benzoquinol in the cytosol. 2-Octaprenyl-3-methyl-6-methoxy-1,4-benzoquinol hydroxylase, no gene assigned.
- 4-Phospho-D-erythronate + NAD+ <=> 2-Oxo-3-hydroxy-4-phosphobutanoate + H+ + NADH in the cytosol. Erythronate 4-phosphate (4per) dehydrogenase (EC 1.1.1.290), no gene assigned.
- N-((R)-4-Phosphopantothenoyl)-L-cysteine + H+ => CO2 + Pantetheine 4'-phosphate in the cytosol. Phosphopantothenoylcysteine decarboxylase (EC 4.1.1.36), no gene assigned.
- N1-(5-Phospho-alpha-D-ribosyl)-5,6-dimethylbenzimidazole + H2O => N1-(alpha-D-ribosyl)-5,6-dimethylbenzimidazole + Phosphate in the cytosol. Alpha-ribazole 5-phosphate phosphatase (EC 3.1.3.73), no gene assigned.
- ATP C10H12N5O13P3 + CoA + O-Succinylbenzoate => O-Succinylbenzoyl-CoA + Diphosphate + AMP C10H12N5O7P in the cytosol. O-succinylbenzoate-CoA ligase (EC 6.2.1.26), no gene assigned.
- ATP C10H12N5O13P3 + Dephospho-CoA => 2'-(5''-triphosphoribosyl)-3'-dephospho-CoA + Adenine in the cytosol. Triphosphoribosyl-dephospho-CoA synthase (EC 2.4.2.52), no gene assigned.
- 2 S-Adenosyl-L-methionine + Uroporphyrinogen III => H+ + Dihydrosirohydrochlorin + 2 S-Adenosyl-L-homocysteine in the cytosol. Uroporphyrinogen methyltransferase (EC 2.1.1.107), no gene assigned.
- 4 H+ + Uroporphyrinogen III => Coproporphyrinogen III + 4 CO2 in the cytosol. Uroporphyrinogen decarboxylase (uroporphyrinogen III) (EC 4.1.1.37), no gene assigned.
- Coproporphyrinogen III + 2 H+ + O2 => 2 CO2 + 2 H2O + Protoporphyrinogen IX in the cytosol. Coproporphyrinogen oxidase (O2 required) (EC 1.3.3.3), no gene assigned.
- 1.5 O2 + Protoporphyrinogen IX => 3 H2O + Protoporphyrin in the cytosol. Protoporphyrinogen oxidase (aerobic) (EC 1.3.3.4), no gene assigned.
- 3 Fumarate + Protoporphyrinogen IX => 3 Succinate + Protoporphyrin in the cytosol. Protoporphyrinogen oxidase (anaerobic) (EC 1.3.3.4), no gene assigned.
- 2 S-Adenosyl-L-methionine + Coproporphyrinogen III => 2 CO2 + 2 dad-5 + Protoporphyrinogen IX + 2 met-L in the cytosol. Oxygen Independent coproporphyrinogen-III oxidase (EC 1.3.98.3, 1.3.99.22), no gene assigned.
- dad-5 + H2O => 5'-deoxyribose + Adenine in the cytosol. 5'-deoxyadenosine nuclosidase, no gene assigned.
- H+ + NADPH + Riboflavin C17H20N4O6 => NADP+ + Reduced riboflavin in the cytosol. Flavin reductase (EC 1.5.1.30, 1.5.1.41), no gene assigned.
- H+ + NADH + Riboflavin C17H20N4O6 => Reduced riboflavin + NAD+ in the cytosol. Flavin reductase (NAD) (EC 1.5.1.36, 1.5.1.41), no gene assigned.
- 4-(1-D-Ribitylamino)-5-aminouracil + 3,4-dihydroxy-2-butanone 4-phosphate => 6,7-Dimethyl-8-(1-D-ribityl)lumazine + 2 H2O + Phosphate in the cytosol. Riboflavin synthase (EC 2.5.1.78, 2.5.1.9), no gene assigned.
- 2 6,7-Dimethyl-8-(1-D-ribityl)lumazine => 4-(1-D-Ribitylamino)-5-aminouracil + Riboflavin C17H20N4O6 in the cytosol. Riboflavin synthase (EC 2.5.1.9), no gene assigned.